Riboflavin metabolism - Yersinia pseudotuberculosis IP 32953 (serotype 1)
KEGG pathway ypo00740
Organism: Yersinia pseudotuberculosis IP 32953 (serotype 1) (Prokaryotes > Bacteria > Enterobacteria > Yersinia)
Projected from a reference pathway through KEGG orthologs, so not all of it need apply to this organism.
Class: Metabolism > Metabolism of cofactors and vitamins

Riboflavin biosynthesis, plants and bacteria, GTP => riboflavin/FMN/FAD (module M00125, complete in this genome):
1. GTP => 2,5-Diamino-6-(5-phospho-D-ribosylamino)pyrimidin-4(3H)-one. GTP + 4 H2O <=> Formate + 2,5-Diamino-6-(5-phospho-D-ribosylamino)pyrimidin-4(3H)-one + 2 Orthophosphate (R00425, EC 3.5.4.25). Catalysed by GTP cyclohydrolase II: ribA (BZ17_319).
2. 2,5-Diamino-6-(5-phospho-D-ribosylamino)pyrimidin-4(3H)-one => 5-Amino-6-(5'-phosphoribosylamino)uracil. 2,5-Diamino-6-(5-phospho-D-ribosylamino)pyrimidin-4(3H)-one + H2O <=> 5-Amino-6-(5'-phosphoribosylamino)uracil + Ammonia (R03459, EC 3.5.4.26). Catalysed by diaminohydroxyphosphoribosylaminopyrimidine deaminase / 5-amino-6-(5-phosphoribosylamino)uracil reductase: ribD (BZ17_1612).
3. 5-Amino-6-(5'-phosphoribosylamino)uracil => 5-Amino-6-(5'-phospho-D-ribitylamino)uracil. 5-Amino-6-(5'-phospho-D-ribitylamino)uracil + NADP+ <=> 5-Amino-6-(5'-phosphoribosylamino)uracil + NADPH + H+ (R03458, EC 1.1.1.193). Catalysed by diaminohydroxyphosphoribosylaminopyrimidine deaminase / 5-amino-6-(5-phosphoribosylamino)uracil reductase: ribD.
4. 5-Amino-6-(5'-phospho-D-ribitylamino)uracil => 5-Amino-6-(1-D-ribitylamino)uracil. 5-Amino-6-(5'-phospho-D-ribitylamino)uracil + H2O <=> 5-Amino-6-(1-D-ribitylamino)uracil + Orthophosphate (R07280, EC 3.1.3.104). Catalysed by FMN hydrolase / 5-amino-6-(5-phospho-D-ribitylamino)uracil phosphatase: BZ17_2390.
5. New starting compound: D-Ribulose 5-phosphate => L-3,4-Dihydroxybutan-2-one 4-phosphate. D-Ribulose 5-phosphate <=> L-3,4-Dihydroxybutan-2-one 4-phosphate + Formate (R07281, EC 4.1.99.12). Catalysed by 3,4-dihydroxy 2-butanone 4-phosphate synthase: ribB (BZ17_3204).
6. 5-Amino-6-(1-D-ribitylamino)uracil + L-3,4-Dihydroxybutan-2-one 4-phosphate => 6,7-Dimethyl-8-(D-ribityl)lumazine. 5-Amino-6-(1-D-ribitylamino)uracil + L-3,4-Dihydroxybutan-2-one 4-phosphate <=> 6,7-Dimethyl-8-(D-ribityl)lumazine + 2 H2O + Orthophosphate (R04457, EC 2.5.1.78). Catalysed by 6,7-dimethyl-8-ribityllumazine synthase: ribH (BZ17_1611).
7. 6,7-Dimethyl-8-(D-ribityl)lumazine => Riboflavin. 2 6,7-Dimethyl-8-(D-ribityl)lumazine <=> Riboflavin + 5-Amino-6-(1-D-ribitylamino)uracil (R00066, EC 2.5.1.9). Catalysed by riboflavin synthase: ribE (BZ17_154).
8. Riboflavin => FMN. ATP + Riboflavin <=> ADP + FMN (R00549, EC 2.7.1.26). Catalysed by riboflavin kinase / FMN adenylyltransferase: ribF (BZ17_1940).
9. FMN => FAD. ATP + FMN <=> Diphosphate + FAD (R00161, EC 2.7.7.2). Catalysed by riboflavin kinase / FMN adenylyltransferase: ribF.

Further reactions:
FMN => Riboflavin. FMN + H2O <=> Riboflavin + Orthophosphate (R00548, EC 3.1.3.102, 3.1.3.2). Catalysed by 4-phytase / acid phosphatase: appA (BZ17_30); FMN hydrolase / 5-amino-6-(5-phospho-D-ribitylamino)uracil phosphatase: BZ17_2390.
Riboflavin => Reduced riboflavin. Reduced riboflavin + NADP+ <=> Riboflavin + NADPH + H+ (R05707, EC 1.5.1.41). Catalysed by NAD(P)H-flavin reductase: fre (BZ17_2318).
FMN => Reduced FMN. Reduced FMN + NAD+ <=> FMN + NADH + H+ (R05705, EC 1.5.1.36, 1.5.1.41). Catalysed by flavin reductase (NADH): hpaC (BZ17_856); NAD(P)H-flavin reductase: fre.
Dimethylallyl phosphate + Reduced FMN => Prenylated FMNH2. Dimethylallyl phosphate + Reduced FMN <=> Prenylated FMNH2 + Orthophosphate (R11225, EC 2.5.1.129). Catalysed by flavin prenyltransferase: BZ17_4028.
FMN => Reduced FMN. Reduced FMN + NADP+ <=> FMN + NADPH + H+ (R05706, EC 1.5.1.38). Catalysed by FMN reductase: ssuE (BZ17_2994).
Riboflavin => Reduced riboflavin. Reduced riboflavin + NAD+ <=> Riboflavin + NADH + H+ (R09750, EC 1.5.1.36, 1.5.1.41). Catalysed by flavin reductase (NADH): hpaC; NAD(P)H-flavin reductase: fre.
FAD => FADH2. FADH2 + NAD+ <=> FAD + NADH + H+ (R09748, EC 1.5.1.36). Catalysed by flavin reductase (NADH): hpaC.
Dimethylallyl diphosphate => Dimethylallyl phosphate. Dimethylallyl diphosphate + H2O <=> Dimethylallyl phosphate + Orthophosphate (R12896, EC 3.6.1.-). Catalysed by ADP-ribose diphosphatase: BZ17_3210; phosphatase NudJ: nudJ (BZ17_21).

Modules complete in this genome:
Riboflavin biosynthesis, plants and bacteria, GTP => riboflavin/FMN/FAD (M00125)
